Arginine and proline metabolism - Picosynechococcus sp. PCC 73109
KEGG pathway syv00330
Organism: Picosynechococcus sp. PCC 73109 (Prokaryotes > Bacteria > Cyanobacteriota > Picosynechococcus)
The steps and any description are KEGG's general ones. This genome's genes are matched to them by orthology.
Only part of this genome's gene assignments is listed here.
Class: Metabolism > Amino acid metabolism

## Polyamine biosynthesis, arginine => agmatine => putrescine => spermidine (module M00133, complete in this genome)
1) L-Arginine => Agmatine. L-Arginine <=> Agmatine + CO2 (R00566, EC 4.1.1.19). Catalysed by arginine decarboxylase: AWQ23_09215.
2) Agmatine => Putrescine. Agmatine + H2O <=> Putrescine + Urea (R01157, EC 3.5.3.11). Catalysed by agmatinase: AWQ23_05705, AWQ23_08960.
3) New starting compound: S-Adenosyl-L-methionine => S-Adenosylmethioninamine. S-Adenosyl-L-methionine + H+ <=> S-Adenosylmethioninamine + CO2 (R00178, EC 4.1.1.50). Catalysed by S-adenosylmethionine decarboxylase: AWQ23_02300.
4) S-Adenosylmethioninamine + Putrescine => Spermidine. S-Adenosylmethioninamine + Putrescine <=> 5'-Methylthioadenosine + Spermidine (R01920, EC 2.5.1.16). Catalysed by spermidine synthase: AWQ23_11380.

## Proline biosynthesis, glutamate => proline (module M00015, complete in this genome)
1) L-Glutamate => L-Glutamyl 5-phosphate. ATP + L-Glutamate <=> ADP + L-Glutamyl 5-phosphate (R00239, EC 2.7.2.11). Catalysed by glutamate 5-kinase: AWQ23_09085.
2) L-Glutamyl 5-phosphate => L-Glutamate 5-semialdehyde. L-Glutamate 5-semialdehyde + Orthophosphate + NADP+ <=> L-Glutamyl 5-phosphate + NADPH + H+ (R03313, EC 1.2.1.41). Catalysed by glutamate-5-semialdehyde dehydrogenase: AWQ23_03080, AWQ23_13030.
3) L-Glutamate 5-semialdehyde <=> (S)-1-Pyrroline-5-carboxylate. L-Glutamate 5-semialdehyde <=> (S)-1-Pyrroline-5-carboxylate + H2O (R03314). Non-enzymatic.
4) (S)-1-Pyrroline-5-carboxylate <=> L-Proline. L-Proline + NADP+ <=> (S)-1-Pyrroline-5-carboxylate + NADPH + H+ (R01251, EC 1.5.1.2). Catalysed by pyrroline-5-carboxylate reductase: AWQ23_09650.

## Proline degradation, proline => glutamate (module M00970, complete in this genome)
1) L-Proline => (S)-1-Pyrroline-5-carboxylate. L-Proline + Quinone <=> (S)-1-Pyrroline-5-carboxylate + Hydroquinone (R01253, EC 1.5.5.2). Catalysed by RHH-type transcriptional regulator, proline utilization regulon repressor / proline dehydrogenase / delta 1-pyrroline-5-carboxylate dehydrogenase: AWQ23_05500.
2) (S)-1-Pyrroline-5-carboxylate <=> L-Glutamate 5-semialdehyde. L-Glutamate 5-semialdehyde <=> (S)-1-Pyrroline-5-carboxylate + H2O (R03314). Non-enzymatic.
3) L-Glutamate 5-semialdehyde => L-Glutamate. L-Glutamate 5-semialdehyde + NADP+ + H2O <=> L-Glutamate + NADPH + H+ (R13148, EC 1.2.1.88). Catalysed by RHH-type transcriptional regulator, proline utilization regulon repressor / proline dehydrogenase / delta 1-pyrroline-5-carboxylate dehydrogenase: AWQ23_05500.

## Further reactions
* (S)-1-Pyrroline-5-carboxylate <=> L-Proline. L-Proline + NAD+ <=> (S)-1-Pyrroline-5-carboxylate + NADH + H+ (R01248, EC 1.5.1.2). Catalysed by pyrroline-5-carboxylate reductase: AWQ23_09650.
* L-Arginine => L-Ornithine. L-Arginine + 2 H2O <=> L-Ornithine + CO2 + 2 Ammonia (R13308, EC 3.5.3.27). Catalysed by arginine dihydrolase / ornithine cyclodeaminase: AWQ23_01510.
* L-Glutamate 5-semialdehyde => L-Glutamate. L-Glutamate 5-semialdehyde + NAD+ + H2O <=> L-Glutamate + NADH + H+ (R00245, EC 1.2.1.88). Catalysed by RHH-type transcriptional regulator, proline utilization regulon repressor / proline dehydrogenase / delta 1-pyrroline-5-carboxylate dehydrogenase: AWQ23_05500.
* (S)-1-Pyrroline-5-carboxylate => L-Glutamate. (S)-1-Pyrroline-5-carboxylate + NAD+ + 2 H2O <=> L-Glutamate + NADH + H+ (R00707, EC 1.2.1.88). Catalysed by RHH-type transcriptional regulator, proline utilization regulon repressor / proline dehydrogenase / delta 1-pyrroline-5-carboxylate dehydrogenase: AWQ23_05500.
* L-1-Pyrroline-3-hydroxy-5-carboxylate => Hydroxyproline. Hydroxyproline + NAD+ <=> L-1-Pyrroline-3-hydroxy-5-carboxylate + NADH + H+ (R03291, EC 1.5.1.2). Catalysed by pyrroline-5-carboxylate reductase: AWQ23_09650.
* L-1-Pyrroline-3-hydroxy-5-carboxylate => Hydroxyproline. Hydroxyproline + NADP+ <=> L-1-Pyrroline-3-hydroxy-5-carboxylate + NADPH + H+ (R03293, EC 1.5.1.2). Catalysed by pyrroline-5-carboxylate reductase: AWQ23_09650.
* L-4-Hydroxyglutamate semialdehyde => L-erythro-4-Hydroxyglutamate. L-erythro-4-Hydroxyglutamate + NADH + H+ <=> L-4-Hydroxyglutamate semialdehyde + NAD+ + H2O (R05051, EC 1.2.1.88). Catalysed by RHH-type transcriptional regulator, proline utilization regulon repressor / proline dehydrogenase / delta 1-pyrroline-5-carboxylate dehydrogenase: AWQ23_05500.
* L-erythro-4-Hydroxyglutamate => (4R)-4-Hydroxy-2-oxoglutarate. L-erythro-4-Hydroxyglutamate + 2-Oxoglutarate <=> (4R)-4-Hydroxy-2-oxoglutarate + L-Glutamate (R05052, EC 2.6.1.1). Catalysed by aspartate aminotransferase: AWQ23_02720.
* L-1-Pyrroline-3-hydroxy-5-carboxylate => L-erythro-4-Hydroxyglutamate. L-1-Pyrroline-3-hydroxy-5-carboxylate + NAD+ + 2 H2O <=> L-erythro-4-Hydroxyglutamate + NADH + H+ (R04444, EC 1.2.1.88). Catalysed by RHH-type transcriptional regulator, proline utilization regulon repressor / proline dehydrogenase / delta 1-pyrroline-5-carboxylate dehydrogenase: AWQ23_05500.
* L-1-Pyrroline-3-hydroxy-5-carboxylate => L-erythro-4-Hydroxyglutamate. L-1-Pyrroline-3-hydroxy-5-carboxylate + NADP+ + 2 H2O <=> L-erythro-4-Hydroxyglutamate + NADPH + H+ (R04445, EC 1.2.1.88). Catalysed by RHH-type transcriptional regulator, proline utilization regulon repressor / proline dehydrogenase / delta 1-pyrroline-5-carboxylate dehydrogenase: AWQ23_05500.
* L-Ornithine <=> L-Proline. L-Ornithine <=> L-Proline + Ammonia (R00671, EC 4.3.1.12). Catalysed by arginine dihydrolase / ornithine cyclodeaminase: AWQ23_01510.
* Peptide => L-Proline. Peptide + H2O <=> L-Proline + Peptide (R00135, EC 3.4.11.5). Catalysed by proline iminopeptidase: AWQ23_04655.

## Modules complete in this genome
* Polyamine biosynthesis, arginine => agmatine => putrescine => spermidine (M00133)
* Proline biosynthesis, glutamate => proline (M00015)
* Proline degradation, proline => glutamate (M00970)
